One subsystem of blankName (saracardoso/Metabolic_Models), a genome-scale metabolic model of Homo sapiens: 4034 reactions and 586 genes (part 7 of 20).

1039. MAR05872
   leucine [extracellular] + lysine [cytosol] + Na+ [extracellular] → leucine [cytosol] + lysine [extracellular] + Na+ [cytosol]
   Genes: SLC7A6
   Evidence: PMID 14770309, 14770310

1040. MAR05085
   leucine [cytosol] → leucine [extracellular]
   Genes: (SLC7A8 and SLC3A2) or SLC7A2 or SLC7A5 or SLC36A1 or SLC7A1 or SLC43A1 or SLC7A7 or SLC7A3 or SLC43A2
   Evidence: PMID 12930836, 16288981, 911815, 10049700, 10574970, 11389679, 11557028, 11564694, 12824232, 14574404 Closed in the default model.

1041. MAR05315
   leucine [extracellular] + Na+ [extracellular] → leucine [cytosol] + Na+ [cytosol]
   Genes: SLC7A2 or SLC6A15 or SLC38A1 or SLC38A2 or SLC38A4 or SLC7A1 or SLC7A3 or SLC3A2 or SLC6A19 or SLC6A14
   Evidence: PMID 12930836, 17322374 Closed in the default model.

1042. MAR05505
   leucine [cytosol] + serine [extracellular] ⇌ leucine [extracellular] + serine [cytosol]
   Genes: SLC7A5
   Evidence: PMID 14770309, 14770310

1043. MAR05516
   leucine [cytosol] + methionine [extracellular] ⇌ leucine [extracellular] + methionine [cytosol]
   Genes: SLC7A5 and SLC3A2
   Evidence: PMID 14770309, 14770310

1044. MAR05526
   leucine [cytosol] + tryptophan [extracellular] ⇌ leucine [extracellular] + tryptophan [cytosol]
   Genes: SLC7A5
   Evidence: PMID 14770309, 14770310

1045. MAR05535
   leucine [cytosol] + phenylalanine [extracellular] ⇌ leucine [extracellular] + phenylalanine [cytosol]
   Genes: SLC7A5 or ABCA1
   Evidence: PMID 14770309, 14770310

1046. MAR05543
   leucine [cytosol] + tyrosine [extracellular] ⇌ leucine [extracellular] + tyrosine [cytosol]
   Genes: SLC7A5
   Evidence: PMID 14770309, 14770310

1047. MAR05557
   leucine [cytosol] + proline [extracellular] ⇌ leucine [extracellular] + proline [cytosol]
   Genes: SLC7A5
   Evidence: PMID 14770309, 14770310

1048. MAR05559
   leucine [cytosol] + valine [extracellular] ⇌ leucine [extracellular] + valine [cytosol]
   Genes: SLC7A5
   Evidence: PMID 14770309, 14770310

1049. MAR05560
   leucine [cytosol] + threonine [extracellular] ⇌ leucine [extracellular] + threonine [cytosol]
   Genes: SLC7A5
   Evidence: PMID 14770309, 14770310

1050. MAR05561
   homoserine [cytosol] + leucine [extracellular] ⇌ homoserine [extracellular] + leucine [cytosol]
   Genes: SLC7A5
   Evidence: PMID 14770309, 14770310

1051. MAR05510
   homoserine [cytosol] + serine [extracellular] ⇌ homoserine [extracellular] + serine [cytosol]
   Genes: SLC7A5
   Evidence: PMID 14770309, 14770310

1052. MAR05521
   homoserine [cytosol] + methionine [extracellular] ⇌ homoserine [extracellular] + methionine [cytosol]
   Genes: SLC7A5
   Evidence: PMID 14770309, 14770310

1053. MAR05531
   homoserine [cytosol] + tryptophan [extracellular] ⇌ homoserine [extracellular] + tryptophan [cytosol]
   Genes: SLC7A5 or ABCA1
   Evidence: PMID 14770309, 14770310

1054. MAR05540
   homoserine [cytosol] + phenylalanine [extracellular] ⇌ homoserine [extracellular] + phenylalanine [cytosol]
   Genes: SLC7A5 or ABCA1
   Evidence: PMID 14770309, 14770310

1055. MAR05548
   homoserine [cytosol] + tyrosine [extracellular] ⇌ homoserine [extracellular] + tyrosine [cytosol]
   Genes: SLC7A5
   Evidence: PMID 14770309, 14770310

1056. MAR05566
   homoserine [cytosol] + proline [extracellular] ⇌ homoserine [extracellular] + proline [cytosol]
   Genes: SLC7A5
   Evidence: PMID 14770309, 14770310

1057. MAR05573
   homoserine [cytosol] + valine [extracellular] ⇌ homoserine [extracellular] + valine [cytosol]
   Genes: SLC7A5
   Evidence: PMID 14770309, 14770310

1058. MAR05575
   homoserine [cytosol] + threonine [extracellular] ⇌ homoserine [extracellular] + threonine [cytosol]
   Genes: SLC7A5
   Evidence: PMID 14770309, 14770310

1059. MAR05577
   homoserine [cytosol] + isoleucine [extracellular] ⇌ homoserine [extracellular] + isoleucine [cytosol]
   Genes: SLC7A5
   Evidence: PMID 14770309, 14770310

1060. MAR05800
   homoserine [extracellular] + Na+ [extracellular] + serine [cytosol] → homoserine [cytosol] + Na+ [cytosol] + serine [extracellular]
   Genes: SLC7A6
   Evidence: PMID 14770309, 14770310

1061. MAR05441
   homoserine [cytosol] → homoserine [extracellular]
   Genes: SLC43A1
   Evidence: PMID 12930836, 16288981, 911815, 10049700, 10574970, 11389679, 11557028, 11564694, 12824232, 14574404 Closed in the default model.

1062. MAR05801
   homoserine [extracellular] + methionine [cytosol] + Na+ [extracellular] → homoserine [cytosol] + methionine [extracellular] + Na+ [cytosol]
   Genes: SLC7A6
   Evidence: PMID 14770309, 14770310

1063. MAR05645
   homoserine [cytosol] + Na+ [extracellular] + serine [extracellular] → homoserine [extracellular] + Na+ [cytosol] + serine [cytosol]
   Genes: SLC7A6 or SLC7A5
   Evidence: PMID 14770309, 14770310

1064. MAR05802
   homoserine [extracellular] + Na+ [extracellular] + tryptophan [cytosol] → homoserine [cytosol] + Na+ [cytosol] + tryptophan [extracellular]
   Genes: SLC7A6
   Evidence: PMID 14770309, 14770310

1065. MAR05660
   homoserine [cytosol] + methionine [extracellular] + Na+ [extracellular] → homoserine [extracellular] + methionine [cytosol] + Na+ [cytosol]
   Genes: SLC7A6 or SLC7A5
   Evidence: PMID 14770309, 14770310

1066. MAR05803
   homoserine [extracellular] + Na+ [extracellular] + phenylalanine [cytosol] → homoserine [cytosol] + Na+ [cytosol] + phenylalanine [extracellular]
   Genes: SLC7A6
   Evidence: PMID 14770309, 14770310

1067. MAR05675
   homoserine [cytosol] + Na+ [extracellular] + tryptophan [extracellular] → homoserine [extracellular] + Na+ [cytosol] + tryptophan [cytosol]
   Genes: SLC7A6 or SLC7A5
   Evidence: PMID 14770309, 14770310

1068. MAR05804
   homoserine [extracellular] + Na+ [extracellular] + tyrosine [cytosol] → homoserine [cytosol] + Na+ [cytosol] + tyrosine [extracellular]
   Genes: SLC7A6
   Evidence: PMID 14770309, 14770310

1069. MAR05690
   homoserine [cytosol] + Na+ [extracellular] + phenylalanine [extracellular] → homoserine [extracellular] + Na+ [cytosol] + phenylalanine [cytosol]
   Genes: SLC7A6
   Evidence: PMID 14770309, 14770310

1070. MAR05806
   homoserine [extracellular] + leucine [cytosol] + Na+ [extracellular] → homoserine [cytosol] + leucine [extracellular] + Na+ [cytosol]
   Genes: SLC7A6
   Evidence: PMID 14770309, 14770310

1071. MAR05705
   homoserine [cytosol] + Na+ [extracellular] + tyrosine [extracellular] → homoserine [extracellular] + Na+ [cytosol] + tyrosine [cytosol]
   Genes: SLC7A6
   Evidence: PMID 14770309, 14770310

1072. MAR05807
   homoserine [extracellular] + Na+ [extracellular] + proline [cytosol] → homoserine [cytosol] + Na+ [cytosol] + proline [extracellular]
   Genes: SLC7A6
   Evidence: PMID 14770309, 14770310

1073. MAR05735
   homoserine [cytosol] + leucine [extracellular] + Na+ [extracellular] → homoserine [extracellular] + leucine [cytosol] + Na+ [cytosol]
   Genes: SLC7A6
   Evidence: PMID 14770309, 14770310

1074. MAR05809
   homoserine [extracellular] + Na+ [extracellular] + valine [cytosol] → homoserine [cytosol] + Na+ [cytosol] + valine [extracellular]
   Genes: SLC7A6
   Evidence: PMID 14770309, 14770310

1075. MAR05750
   homoserine [cytosol] + Na+ [extracellular] + proline [extracellular] → homoserine [extracellular] + Na+ [cytosol] + proline [cytosol]
   Genes: SLC7A6
   Evidence: PMID 14770309, 14770310

1076. MAR05810
   homoserine [extracellular] + Na+ [extracellular] + threonine [cytosol] → homoserine [cytosol] + Na+ [cytosol] + threonine [extracellular]
   Genes: SLC7A6
   Evidence: PMID 14770309, 14770310

1077. MAR05780
   homoserine [cytosol] + Na+ [extracellular] + valine [extracellular] → homoserine [extracellular] + Na+ [cytosol] + valine [cytosol]
   Genes: SLC7A6
   Evidence: PMID 14770309, 14770310

1078. MAR05811
   homoserine [extracellular] + isoleucine [cytosol] + Na+ [extracellular] → homoserine [cytosol] + isoleucine [extracellular] + Na+ [cytosol]
   Genes: SLC7A6
   Evidence: PMID 14770309, 14770310

1079. MAR05795
   homoserine [cytosol] + Na+ [extracellular] + threonine [extracellular] → homoserine [extracellular] + Na+ [cytosol] + threonine [cytosol]
   Genes: SLC7A6
   Evidence: PMID 14770309, 14770310

1080. MAR05897
   homoserine [extracellular] + lysine [cytosol] + Na+ [extracellular] → homoserine [cytosol] + lysine [extracellular] + Na+ [cytosol]
   Genes: SLC7A6
   Evidence: PMID 14770309, 14770310

1081. MAR05826
   homoserine [cytosol] + isoleucine [extracellular] + Na+ [extracellular] → homoserine [extracellular] + isoleucine [cytosol] + Na+ [cytosol]
   Genes: SLC7A6
   Evidence: PMID 14770309, 14770310

1082. MAR05899
   homoserine [extracellular] + Na+ [extracellular] + ornithine [cytosol] → homoserine [cytosol] + Na+ [cytosol] + ornithine [extracellular]
   Genes: SLC7A6
   Evidence: PMID 14770309, 14770310

1083. MAR05921
   homoserine [cytosol] + lysine [extracellular] → homoserine [extracellular] + lysine [cytosol]
   Genes: SLC7A9 and SLC7A6 and SLC3A1
   Evidence: PMID 14770309, 14770310

1084. MAR06379
   homoserine [extracellular] + Na+ [extracellular] → homoserine [cytosol] + Na+ [cytosol]
   Genes: SLC7A2 or SLC7A1 or SLC7A3
   Evidence: PMID 12845534, 10823827, 11452978, 15632147 Closed in the default model.

1085. MAR05953
   homoserine [cytosol] + ornithine [extracellular] → homoserine [extracellular] + ornithine [cytosol]
   Genes: SLC7A9 and SLC7A6 and SLC3A1
   Evidence: PMID 14770309, 14770310

1086. MAR06383
   H+ [cytosol] + homoserine [extracellular] + Na+ [extracellular] → H+ [extracellular] + homoserine [cytosol] + Na+ [cytosol]
   Genes: SLC7A2 or SLC7A1 or SLC7A3
   Evidence: PMID 12845534 Closed in the default model.

1087. MAR05844
   Na+ [extracellular] + ornithine [cytosol] + serine [extracellular] → Na+ [cytosol] + ornithine [extracellular] + serine [cytosol]
   Genes: SLC7A6
   Evidence: PMID 14770309, 14770310

1088. MAR05094
   ornithine [extracellular] → ornithine [cytosol]
   Genes: SLC7A2 or SLC38A4 or SLC7A1 or SLC7A3
   Evidence: PMID 14770310, 11004451, 15465786, 16082501, 17466261, 7718542, 10049700, 10072483, 10391915, 10574970, 11311135, 11389679, 11557028, 11564694, 11742812, 11827462, 12117417, 12824232, 14574404, 7690540, 9751058, 9759917, 12883891, 16288981, 1904693, 4424190, 6432599, 9868191 Closed in the default model.

1089. MAR05849
   methionine [extracellular] + Na+ [extracellular] + ornithine [cytosol] → methionine [cytosol] + Na+ [cytosol] + ornithine [extracellular]
   Genes: SLC7A6
   Evidence: PMID 14770309, 14770310

1090. MAR05500
   methionine [cytosol] + serine [extracellular] ⇌ methionine [extracellular] + serine [cytosol]
   Genes: SLC7A5
   Evidence: PMID 14770309, 14770310

1091. MAR05512
   methionine [cytosol] + tryptophan [extracellular] ⇌ methionine [extracellular] + tryptophan [cytosol]
   Genes: SLC7A5
   Evidence: PMID 14770309, 14770310

1092. MAR05513
   methionine [cytosol] + phenylalanine [extracellular] ⇌ methionine [extracellular] + phenylalanine [cytosol]
   Genes: SLC7A5
   Evidence: PMID 14770309, 14770310

1093. MAR05514
   methionine [cytosol] + tyrosine [extracellular] ⇌ methionine [extracellular] + tyrosine [cytosol]
   Genes: SLC7A5
   Evidence: PMID 14770309, 14770310

1094. MAR05517
   methionine [cytosol] + proline [extracellular] ⇌ methionine [extracellular] + proline [cytosol]
   Genes: SLC7A5
   Evidence: PMID 14770309, 14770310

1095. MAR05519
   methionine [cytosol] + valine [extracellular] ⇌ methionine [extracellular] + valine [cytosol]
   Genes: SLC7A5
   Evidence: PMID 14770309, 14770310

1096. MAR05520
   methionine [cytosol] + threonine [extracellular] ⇌ methionine [extracellular] + threonine [cytosol]
   Genes: SLC7A5
   Evidence: PMID 14770309, 14770310

1097. MAR05522
   isoleucine [cytosol] + methionine [extracellular] ⇌ isoleucine [extracellular] + methionine [cytosol]
   Genes: SLC7A5
   Evidence: PMID 14770309, 14770310

1098. MAR05511
   isoleucine [cytosol] + serine [extracellular] ⇌ isoleucine [extracellular] + serine [cytosol]
   Genes: SLC7A5
   Evidence: PMID 14770309, 14770310

1099. MAR05532
   isoleucine [cytosol] + tryptophan [extracellular] ⇌ isoleucine [extracellular] + tryptophan [cytosol]
   Genes: SLC7A5 or ABCA1
   Evidence: PMID 14770309, 14770310

1100. MAR05541
   isoleucine [cytosol] + phenylalanine [extracellular] ⇌ isoleucine [extracellular] + phenylalanine [cytosol]
   Genes: SLC7A5 or ABCA1
   Evidence: PMID 14770309, 14770310

1101. MAR05549
   isoleucine [cytosol] + tyrosine [extracellular] ⇌ isoleucine [extracellular] + tyrosine [cytosol]
   Genes: SLC7A5
   Evidence: PMID 14770309, 14770310

1102. MAR05562
   isoleucine [cytosol] + leucine [extracellular] ⇌ isoleucine [extracellular] + leucine [cytosol]
   Genes: SLC7A5
   Evidence: PMID 14770309, 14770310

1103. MAR05567
   isoleucine [cytosol] + proline [extracellular] ⇌ isoleucine [extracellular] + proline [cytosol]
   Genes: SLC7A5
   Evidence: PMID 14770309, 14770310

1104. MAR05574
   isoleucine [cytosol] + valine [extracellular] ⇌ isoleucine [extracellular] + valine [cytosol]
   Genes: SLC7A5
   Evidence: PMID 14770309, 14770310

1105. MAR05576
   isoleucine [cytosol] + threonine [extracellular] ⇌ isoleucine [extracellular] + threonine [cytosol]
   Genes: SLC7A5
   Evidence: PMID 14770309, 14770310

1106. MAR05815
   isoleucine [extracellular] + Na+ [extracellular] + serine [cytosol] → isoleucine [cytosol] + Na+ [cytosol] + serine [extracellular]
   Genes: SLC7A6
   Evidence: PMID 14770309, 14770310

1107. MAR05646
   isoleucine [cytosol] + Na+ [extracellular] + serine [extracellular] → isoleucine [extracellular] + Na+ [cytosol] + serine [cytosol]
   Genes: SLC7A6 or SLC7A5
   Evidence: PMID 14770309, 14770310

1108. MAR05816
   isoleucine [extracellular] + methionine [cytosol] + Na+ [extracellular] → isoleucine [cytosol] + methionine [extracellular] + Na+ [cytosol]
   Genes: SLC7A6
   Evidence: PMID 14770309, 14770310

1109. MAR05661
   isoleucine [cytosol] + methionine [extracellular] + Na+ [extracellular] → isoleucine [extracellular] + methionine [cytosol] + Na+ [cytosol]
   Genes: SLC7A6 or SLC7A5
   Evidence: PMID 14770309, 14770310

1110. MAR05817
   isoleucine [extracellular] + Na+ [extracellular] + tryptophan [cytosol] → isoleucine [cytosol] + Na+ [cytosol] + tryptophan [extracellular]
   Genes: SLC7A6
   Evidence: PMID 14770309, 14770310

1111. MAR05676
   isoleucine [cytosol] + Na+ [extracellular] + tryptophan [extracellular] → isoleucine [extracellular] + Na+ [cytosol] + tryptophan [cytosol]
   Genes: SLC7A6 or SLC7A5
   Evidence: PMID 14770309, 14770310

1112. MAR05818
   isoleucine [extracellular] + Na+ [extracellular] + phenylalanine [cytosol] → isoleucine [cytosol] + Na+ [cytosol] + phenylalanine [extracellular]
   Genes: SLC7A6
   Evidence: PMID 14770309, 14770310

1113. MAR05691
   isoleucine [cytosol] + Na+ [extracellular] + phenylalanine [extracellular] → isoleucine [extracellular] + Na+ [cytosol] + phenylalanine [cytosol]
   Genes: SLC7A6
   Evidence: PMID 14770309, 14770310

1114. MAR05819
   isoleucine [extracellular] + Na+ [extracellular] + tyrosine [cytosol] → isoleucine [cytosol] + Na+ [cytosol] + tyrosine [extracellular]
   Genes: SLC7A6
   Evidence: PMID 14770309, 14770310

1115. MAR05706
   isoleucine [cytosol] + Na+ [extracellular] + tyrosine [extracellular] → isoleucine [extracellular] + Na+ [cytosol] + tyrosine [cytosol]
   Genes: SLC7A6
   Evidence: PMID 14770309, 14770310

1116. MAR05821
   isoleucine [extracellular] + leucine [cytosol] + Na+ [extracellular] → isoleucine [cytosol] + leucine [extracellular] + Na+ [cytosol]
   Genes: SLC7A6
   Evidence: PMID 14770309, 14770310

1117. MAR05736
   isoleucine [cytosol] + leucine [extracellular] + Na+ [extracellular] → isoleucine [extracellular] + leucine [cytosol] + Na+ [cytosol]
   Genes: SLC7A6
   Evidence: PMID 14770309, 14770310

1118. MAR05822
   isoleucine [extracellular] + Na+ [extracellular] + proline [cytosol] → isoleucine [cytosol] + Na+ [cytosol] + proline [extracellular]
   Genes: SLC7A6
   Evidence: PMID 14770309, 14770310

1119. MAR05751
   isoleucine [cytosol] + Na+ [extracellular] + proline [extracellular] → isoleucine [extracellular] + Na+ [cytosol] + proline [cytosol]
   Genes: SLC7A6
   Evidence: PMID 14770309, 14770310

1120. MAR05824
   isoleucine [extracellular] + Na+ [extracellular] + valine [cytosol] → isoleucine [cytosol] + Na+ [cytosol] + valine [extracellular]
   Genes: SLC7A6
   Evidence: PMID 14770309, 14770310

1121. MAR05781
   isoleucine [cytosol] + Na+ [extracellular] + valine [extracellular] → isoleucine [extracellular] + Na+ [cytosol] + valine [cytosol]
   Genes: SLC7A6
   Evidence: PMID 14770309, 14770310

1122. MAR05825
   isoleucine [extracellular] + Na+ [extracellular] + threonine [cytosol] → isoleucine [cytosol] + Na+ [cytosol] + threonine [extracellular]
   Genes: SLC7A6
   Evidence: PMID 14770309, 14770310

1123. MAR05796
   isoleucine [cytosol] + Na+ [extracellular] + threonine [extracellular] → isoleucine [extracellular] + Na+ [cytosol] + threonine [cytosol]
   Genes: SLC7A6
   Evidence: PMID 14770309, 14770310

1124. MAR05902
   isoleucine [extracellular] + lysine [cytosol] + Na+ [extracellular] → isoleucine [cytosol] + lysine [extracellular] + Na+ [cytosol]
   Genes: SLC7A6
   Evidence: PMID 14770309, 14770310

1125. MAR05922
   isoleucine [cytosol] + lysine [extracellular] → isoleucine [extracellular] + lysine [cytosol]
   Genes: SLC7A9 and SLC7A6 and SLC3A1
   Evidence: PMID 14770309, 14770310

1126. MAR05904
   isoleucine [extracellular] + Na+ [extracellular] + ornithine [cytosol] → isoleucine [cytosol] + Na+ [cytosol] + ornithine [extracellular]
   Genes: SLC7A6
   Evidence: PMID 14770309, 14770310

1127. MAR05954
   isoleucine [cytosol] + ornithine [extracellular] → isoleucine [extracellular] + ornithine [cytosol]
   Genes: SLC7A9 and SLC7A6 and SLC3A1
   Evidence: PMID 14770309, 14770310

1128. MAR09594
   chloride [extracellular] + isoleucine [extracellular] + 2 Na+ [extracellular] → chloride [cytosol] + isoleucine [cytosol] + 2 Na+ [cytosol]
   Genes: SLC6A9 or SLC6A14 Closed in the default model.

1129. MAR05107
   isoleucine [cytosol] + H+ [inner mitochondria] → H+ [mitochondria] + isoleucine [mitochondria] Closed in the default model.

1130. Transport of Isoleucine, Mitochondrial, EC 1.1.1.42
   isoleucine [cytosol] ⇌ isoleucine [mitochondria]
   Evidence: PMID 11004451

1131. Iso-Leucine Transport by B0At3
   chloride [extracellular] + isoleucine [extracellular] + Na+ [extracellular] → chloride [cytosol] + isoleucine [cytosol] + Na+ [cytosol]
   Genes: CLTRN and SLC6A18 Closed in the default model.

1132. MAR05854
   Na+ [extracellular] + ornithine [cytosol] + tryptophan [extracellular] → Na+ [cytosol] + ornithine [extracellular] + tryptophan [cytosol]
   Genes: SLC7A6
   Evidence: PMID 14770309, 14770310

1133. MAR05942
   ornithine [extracellular] + serine [cytosol] → ornithine [cytosol] + serine [extracellular]
   Genes: SLC7A9 and SLC7A6 and SLC3A1
   Evidence: PMID 14770309, 14770310

1134. MAR05859
   Na+ [extracellular] + ornithine [cytosol] + phenylalanine [extracellular] → Na+ [cytosol] + ornithine [extracellular] + phenylalanine [cytosol]
   Genes: SLC7A6
   Evidence: PMID 14770309, 14770310

1135. MAR05943
   methionine [cytosol] + ornithine [extracellular] → methionine [extracellular] + ornithine [cytosol]
   Genes: SLC7A9 and SLC7A6 and SLC3A1
   Evidence: PMID 14770309, 14770310

1136. MAR05650
   methionine [extracellular] + Na+ [extracellular] + serine [cytosol] → methionine [cytosol] + Na+ [cytosol] + serine [extracellular]
   Genes: SLC7A6 or SLC7A5
   Evidence: PMID 14770309, 14770310

1137. MAR05635
   methionine [cytosol] + Na+ [extracellular] + serine [extracellular] → methionine [extracellular] + Na+ [cytosol] + serine [cytosol]
   Genes: SLC7A6 or SLC7A5
   Evidence: PMID 14770309, 14770310

1138. MAR05651
   methionine [extracellular] + Na+ [extracellular] + tryptophan [cytosol] → methionine [cytosol] + Na+ [cytosol] + tryptophan [extracellular]
   Genes: SLC7A6 or SLC7A5
   Evidence: PMID 14770309, 14770310

1139. MAR05666
   methionine [cytosol] + Na+ [extracellular] + tryptophan [extracellular] → methionine [extracellular] + Na+ [cytosol] + tryptophan [cytosol]
   Genes: SLC7A6 or SLC7A5
   Evidence: PMID 14770309, 14770310

1140. MAR05652
   methionine [extracellular] + Na+ [extracellular] + phenylalanine [cytosol] → methionine [cytosol] + Na+ [cytosol] + phenylalanine [extracellular]
   Genes: SLC7A6 or SLC7A5
   Evidence: PMID 14770309, 14770310

1141. MAR05681
   methionine [cytosol] + Na+ [extracellular] + phenylalanine [extracellular] → methionine [extracellular] + Na+ [cytosol] + phenylalanine [cytosol]
   Genes: SLC7A6
   Evidence: PMID 14770309, 14770310

1142. MAR05653
   methionine [extracellular] + Na+ [extracellular] + tyrosine [cytosol] → methionine [cytosol] + Na+ [cytosol] + tyrosine [extracellular]
   Genes: SLC7A6 or SLC7A5
   Evidence: PMID 14770309, 14770310

1143. MAR05696
   methionine [cytosol] + Na+ [extracellular] + tyrosine [extracellular] → methionine [extracellular] + Na+ [cytosol] + tyrosine [cytosol]
   Genes: SLC7A6
   Evidence: PMID 14770309, 14770310

1144. MAR05655
   leucine [cytosol] + methionine [extracellular] + Na+ [extracellular] → leucine [extracellular] + methionine [cytosol] + Na+ [cytosol]
   Genes: SLC7A6 or SLC7A5
   Evidence: PMID 14770309, 14770310

1145. MAR05725
   leucine [extracellular] + Na+ [extracellular] + serine [cytosol] → leucine [cytosol] + Na+ [cytosol] + serine [extracellular]
   Genes: SLC7A6
   Evidence: PMID 14770309, 14770310

1146. MAR05640
   leucine [cytosol] + Na+ [extracellular] + serine [extracellular] → leucine [extracellular] + Na+ [cytosol] + serine [cytosol]
   Genes: SLC7A6 or SLC7A5
   Evidence: PMID 14770309, 14770310

1147. MAR05726
   leucine [extracellular] + methionine [cytosol] + Na+ [extracellular] → leucine [cytosol] + methionine [extracellular] + Na+ [cytosol]
   Genes: SLC7A6
   Evidence: PMID 14770309, 14770310

1148. MAR05670
   leucine [cytosol] + Na+ [extracellular] + tryptophan [extracellular] → leucine [extracellular] + Na+ [cytosol] + tryptophan [cytosol]
   Genes: SLC7A6 or SLC7A5
   Evidence: PMID 14770309, 14770310

1149. MAR05727
   leucine [extracellular] + Na+ [extracellular] + tryptophan [cytosol] → leucine [cytosol] + Na+ [cytosol] + tryptophan [extracellular]
   Genes: SLC7A6
   Evidence: PMID 14770309, 14770310

1150. MAR05685
   leucine [cytosol] + Na+ [extracellular] + phenylalanine [extracellular] → leucine [extracellular] + Na+ [cytosol] + phenylalanine [cytosol]
   Genes: SLC7A6
   Evidence: PMID 14770309, 14770310

1151. MAR05728
   leucine [extracellular] + Na+ [extracellular] + phenylalanine [cytosol] → leucine [cytosol] + Na+ [cytosol] + phenylalanine [extracellular]
   Genes: SLC7A6
   Evidence: PMID 14770309, 14770310

1152. MAR05700
   leucine [cytosol] + Na+ [extracellular] + tyrosine [extracellular] → leucine [extracellular] + Na+ [cytosol] + tyrosine [cytosol]
   Genes: SLC7A6
   Evidence: PMID 14770309, 14770310

1153. MAR05729
   leucine [extracellular] + Na+ [extracellular] + tyrosine [cytosol] → leucine [cytosol] + Na+ [cytosol] + tyrosine [extracellular]
   Genes: SLC7A6
   Evidence: PMID 14770309, 14770310

1154. MAR05746
   leucine [cytosol] + Na+ [extracellular] + proline [extracellular] → leucine [extracellular] + Na+ [cytosol] + proline [cytosol]
   Genes: SLC7A6
   Evidence: PMID 14770309, 14770310

1155. MAR05731
   leucine [extracellular] + Na+ [extracellular] + proline [cytosol] → leucine [cytosol] + Na+ [cytosol] + proline [extracellular]
   Genes: SLC7A6
   Evidence: PMID 14770309, 14770310

1156. MAR05776
   leucine [cytosol] + Na+ [extracellular] + valine [extracellular] → leucine [extracellular] + Na+ [cytosol] + valine [cytosol]
   Genes: SLC7A6
   Evidence: PMID 14770309, 14770310

1157. MAR05733
   leucine [extracellular] + Na+ [extracellular] + valine [cytosol] → leucine [cytosol] + Na+ [cytosol] + valine [extracellular]
   Genes: SLC7A6
   Evidence: PMID 14770309, 14770310

1158. MAR05791
   leucine [cytosol] + Na+ [extracellular] + threonine [extracellular] → leucine [extracellular] + Na+ [cytosol] + threonine [cytosol]
   Genes: SLC7A6
   Evidence: PMID 14770309, 14770310

1159. MAR05734
   leucine [extracellular] + Na+ [extracellular] + threonine [cytosol] → leucine [cytosol] + Na+ [cytosol] + threonine [extracellular]
   Genes: SLC7A6
   Evidence: PMID 14770309, 14770310

1160. MAR05916
   leucine [cytosol] + lysine [extracellular] → leucine [extracellular] + lysine [cytosol]
   Genes: SLC7A9 and SLC7A6 and SLC3A1
   Evidence: PMID 14770309, 14770310

1161. MAR05874
   leucine [extracellular] + Na+ [extracellular] + ornithine [cytosol] → leucine [cytosol] + Na+ [cytosol] + ornithine [extracellular]
   Genes: SLC7A6
   Evidence: PMID 14770309, 14770310

1162. MAR05948
   leucine [cytosol] + ornithine [extracellular] → leucine [extracellular] + ornithine [cytosol]
   Genes: SLC7A9 and SLC7A6 and SLC3A1
   Evidence: PMID 14770309, 14770310

1163. MAR09595
   chloride [extracellular] + leucine [extracellular] + 2 Na+ [extracellular] → chloride [cytosol] + leucine [cytosol] + 2 Na+ [cytosol]
   Genes: SLC6A9 or SLC6A14 Closed in the default model.

1164. MAR05109
   leucine [cytosol] + H+ [inner mitochondria] → H+ [mitochondria] + leucine [mitochondria] Closed in the default model.

1165. Transport of L-Leucine, Mitochondrial, EC 1.1.1.28
   leucine [cytosol] ⇌ leucine [mitochondria]
   Evidence: PMID 11004451

1166. Transport of 3, 4-Dihydroxy-L-Phenylalanine by Lat1 in Association with 4F2Hc, Across the Apical Surface of the Membranes
   L-dopa [extracellular] + leucine [cytosol] → L-dopa [cytosol] + leucine [extracellular]
   Genes: SLC7A5 and SLC3A2
   Evidence: PMID 19035290, 12634921, 11901210

1167. MAR08081
   L-dopa [cytosol] → L-dopa [extracellular]
   Genes: SLC16A10 Closed in the default model.

1168. Leucine Transport by B0At3
   chloride [extracellular] + leucine [extracellular] + Na+ [extracellular] → chloride [cytosol] + leucine [cytosol] + Na+ [cytosol]
   Genes: CLTRN and SLC6A18 Closed in the default model.

1169. Transport of L-Cystine in Exchange of L-Leucine by B0, +At Transporter
   cystine [extracellular] + leucine [cytosol] → cystine [cytosol] + leucine [extracellular]
   Genes: SLC7A9 and SLC3A1
   Evidence: PMID 10958334, 19184091, 18195088, 11546643 Closed in the default model.

1170. Transport of Methyl-Histidine by System L Transport (Lat1), EC 3.1.1.4
   leucine [cytosol] + 3-Methylhistidine [extracellular] ⇌ leucine [extracellular] + 3-Methylhistidine [cytosol]
   Evidence: PMID 2506342

1171. Transport of 3-O-Methyldopa
   leucine [cytosol] + 3-O-methyldopa [extracellular] ⇌ 3-O-methyldopa [cytosol] + leucine [extracellular]
   Evidence: PMID 2095572

1172. Transport of 3-Methoxy-Tyrosine into Mitochondrial
   3-O-methyldopa [cytosol] → 3-O-methyldopa [mitochondria] Closed in the default model.

1173. Transport of Methyl-Histidine by System N Transport, EC 3.1.1.4
   Na+ [cytosol] + 3-Methylhistidine [cytosol] → Na+ [extracellular] + 3-Methylhistidine [extracellular]
   Evidence: PMID 2506342 Closed in the default model.

1174. Transport of Methyl-Histidine by System L Transport (Lat2), EC 3.1.1.4
   phenylalanine [cytosol] + 3-Methylhistidine [extracellular] → phenylalanine [extracellular] + 3-Methylhistidine [cytosol]
   Evidence: PMID 2506342 Closed in the default model.

1175. MAR05319
   Na+ [extracellular] + phenylalanine [extracellular] → Na+ [cytosol] + phenylalanine [cytosol]
   Genes: SLC7A2 or SLC38A1 or SLC38A2 or SLC38A4 or SLC7A1 or SLC7A3 or SLC6A19 or SLC6A14 Closed in the default model.

1176. MAR05082
   phenylalanine [cytosol] → phenylalanine [extracellular]
   Genes: (SLC7A8 and SLC3A2) or SLC7A2 or SLC7A5 or SLC16A10 or SLC36A1 or SLC7A1 or SLC43A1 or SLC7A7 or SLC7A3 or SLC43A2
   Evidence: PMID 12930836, 16288981, 911815, 10049700, 10574970, 11389679, 11557028, 11564694, 12824232, 14574404 Closed in the default model.

1177. MAR05502
   phenylalanine [cytosol] + serine [extracellular] ⇌ phenylalanine [extracellular] + serine [cytosol]
   Genes: SLC7A5
   Evidence: PMID 14770309, 14770310

1178. MAR05523
   phenylalanine [cytosol] + tryptophan [extracellular] ⇌ phenylalanine [extracellular] + tryptophan [cytosol]
   Genes: SLC7A5
   Evidence: PMID 14770309, 14770310

1179. MAR05533
   phenylalanine [cytosol] + tyrosine [extracellular] ⇌ phenylalanine [extracellular] + tyrosine [cytosol]
   Genes: SLC7A5 or ABCA1
   Evidence: PMID 14770309, 14770310

1180. MAR05536
   phenylalanine [cytosol] + proline [extracellular] ⇌ phenylalanine [extracellular] + proline [cytosol]
   Genes: SLC7A5 or ABCA1
   Evidence: PMID 14770309, 14770310

1181. MAR05538
   phenylalanine [cytosol] + valine [extracellular] ⇌ phenylalanine [extracellular] + valine [cytosol]
   Genes: SLC7A5 or ABCA1
   Evidence: PMID 14770309, 14770310

1182. MAR05539
   phenylalanine [cytosol] + threonine [extracellular] ⇌ phenylalanine [extracellular] + threonine [cytosol]
   Genes: SLC7A5 or ABCA1
   Evidence: PMID 14770309, 14770310

1183. MAR05680
   Na+ [extracellular] + phenylalanine [extracellular] + serine [cytosol] → Na+ [cytosol] + phenylalanine [cytosol] + serine [extracellular]
   Genes: SLC7A6
   Evidence: PMID 14770309, 14770310

1184. MAR05637
   Na+ [extracellular] + phenylalanine [cytosol] + serine [extracellular] → Na+ [cytosol] + phenylalanine [extracellular] + serine [cytosol]
   Genes: SLC7A6 or SLC7A5
   Evidence: PMID 14770309, 14770310

1185. MAR05682
   Na+ [extracellular] + phenylalanine [extracellular] + tryptophan [cytosol] → Na+ [cytosol] + phenylalanine [cytosol] + tryptophan [extracellular]
   Genes: SLC7A6
   Evidence: PMID 14770309, 14770310

1186. MAR05667
   Na+ [extracellular] + phenylalanine [cytosol] + tryptophan [extracellular] → Na+ [cytosol] + phenylalanine [extracellular] + tryptophan [cytosol]
   Genes: SLC7A6 or SLC7A5
   Evidence: PMID 14770309, 14770310

1187. MAR05683
   Na+ [extracellular] + phenylalanine [extracellular] + tyrosine [cytosol] → Na+ [cytosol] + phenylalanine [cytosol] + tyrosine [extracellular]
   Genes: SLC7A6
   Evidence: PMID 14770309, 14770310

1188. MAR05698
   Na+ [extracellular] + phenylalanine [cytosol] + tyrosine [extracellular] → Na+ [cytosol] + phenylalanine [extracellular] + tyrosine [cytosol]
   Genes: SLC7A6
   Evidence: PMID 14770309, 14770310

1189. MAR05686
   Na+ [extracellular] + phenylalanine [extracellular] + proline [cytosol] → Na+ [cytosol] + phenylalanine [cytosol] + proline [extracellular]
   Genes: SLC7A6
   Evidence: PMID 14770309, 14770310

1190. MAR05743
   Na+ [extracellular] + phenylalanine [cytosol] + proline [extracellular] → Na+ [cytosol] + phenylalanine [extracellular] + proline [cytosol]
   Genes: SLC7A6
   Evidence: PMID 14770309, 14770310

1191. MAR05688
   Na+ [extracellular] + phenylalanine [extracellular] + valine [cytosol] → Na+ [cytosol] + phenylalanine [cytosol] + valine [extracellular]
   Genes: SLC7A6
   Evidence: PMID 14770309, 14770310

1192. MAR05773
   Na+ [extracellular] + phenylalanine [cytosol] + valine [extracellular] → Na+ [cytosol] + phenylalanine [extracellular] + valine [cytosol]
   Genes: SLC7A6
   Evidence: PMID 14770309, 14770310

1193. MAR05689
   Na+ [extracellular] + phenylalanine [extracellular] + threonine [cytosol] → Na+ [cytosol] + phenylalanine [cytosol] + threonine [extracellular]
   Genes: SLC7A6
   Evidence: PMID 14770309, 14770310

1194. MAR05788
   Na+ [extracellular] + phenylalanine [cytosol] + threonine [extracellular] → Na+ [cytosol] + phenylalanine [extracellular] + threonine [cytosol]
   Genes: SLC7A6
   Evidence: PMID 14770309, 14770310

1195. Transport of L-Phenylalanine by Atb0 Transporter
   chloride [extracellular] + 2 Na+ [extracellular] + phenylalanine [extracellular] → chloride [cytosol] + 2 Na+ [cytosol] + phenylalanine [cytosol]
   Genes: SLC6A14
   Evidence: PMID 18195088 Closed in the default model.

1196. MAR05945
   ornithine [extracellular] + phenylalanine [cytosol] → ornithine [cytosol] + phenylalanine [extracellular]
   Genes: SLC7A9 and SLC7A6 and SLC3A1
   Evidence: PMID 14770309, 14770310

1197. MAR05864
   Na+ [extracellular] + ornithine [cytosol] + tyrosine [extracellular] → Na+ [cytosol] + ornithine [extracellular] + tyrosine [cytosol]
   Genes: SLC7A6
   Evidence: PMID 14770309, 14770310

1198. MAR05944
   ornithine [extracellular] + tryptophan [cytosol] → ornithine [cytosol] + tryptophan [extracellular]
   Genes: SLC7A9 and SLC7A6 and SLC3A1
   Evidence: PMID 14770309, 14770310

1199. MAR05879
   Na+ [extracellular] + ornithine [cytosol] + proline [extracellular] → Na+ [cytosol] + ornithine [extracellular] + proline [cytosol]
   Genes: SLC7A6
   Evidence: PMID 14770309, 14770310

1200. MAR05946
   ornithine [extracellular] + tyrosine [cytosol] → ornithine [cytosol] + tyrosine [extracellular]
   Genes: SLC7A9 and SLC7A6 and SLC3A1
   Evidence: PMID 14770309, 14770310

1201. MAR05889
   Na+ [extracellular] + ornithine [cytosol] + valine [extracellular] → Na+ [cytosol] + ornithine [extracellular] + valine [cytosol]
   Genes: SLC7A6
   Evidence: PMID 14770309, 14770310

1202. MAR05949
   ornithine [extracellular] + proline [cytosol] → ornithine [cytosol] + proline [extracellular]
   Genes: SLC7A9 and SLC7A6 and SLC3A1
   Evidence: PMID 14770309, 14770310

1203. MAR05894
   Na+ [extracellular] + ornithine [cytosol] + threonine [extracellular] → Na+ [cytosol] + ornithine [extracellular] + threonine [cytosol]
   Genes: SLC7A6
   Evidence: PMID 14770309, 14770310

1204. MAR05951
   ornithine [extracellular] + valine [cytosol] → ornithine [cytosol] + valine [extracellular]
   Genes: SLC7A9 and SLC7A6 and SLC3A1
   Evidence: PMID 14770309, 14770310

1205. MAR06301
   lysine [mitochondria] + ornithine [cytosol] + H+ [inner mitochondria] → H+ [mitochondria] + lysine [cytosol] + ornithine [mitochondria]
   Genes: SLC25A15 or SLC25A2
   Evidence: PMID 14598172 Closed in the default model.

1206. MAR05877
   lysine [cytosol] + Na+ [extracellular] + proline [extracellular] → lysine [extracellular] + Na+ [cytosol] + proline [cytosol]
   Genes: SLC7A6
   Evidence: PMID 14770309, 14770310

1207. MAR05917
   lysine [extracellular] + proline [cytosol] → lysine [cytosol] + proline [extracellular]
   Genes: SLC7A9 and SLC7A6 and SLC3A1
   Evidence: PMID 14770309, 14770310

1208. MAR05887
   lysine [cytosol] + Na+ [extracellular] + valine [extracellular] → lysine [extracellular] + Na+ [cytosol] + valine [cytosol]
   Genes: SLC7A6
   Evidence: PMID 14770309, 14770310

1209. MAR05919
   lysine [extracellular] + valine [cytosol] → lysine [cytosol] + valine [extracellular]
   Genes: SLC7A9 and SLC7A6 and SLC3A1
   Evidence: PMID 14770309, 14770310

1210. MAR05892
   lysine [cytosol] + Na+ [extracellular] + threonine [extracellular] → lysine [extracellular] + Na+ [cytosol] + threonine [cytosol]
   Genes: SLC7A6
   Evidence: PMID 14770309, 14770310

1211. MAR05920
   lysine [extracellular] + threonine [cytosol] → lysine [cytosol] + threonine [extracellular]
   Genes: SLC7A9 and SLC7A6 and SLC3A1
   Evidence: PMID 14770309, 14770310

1212. MAR06302
   lysine [cytosol] + ornithine [mitochondria] + H+ [inner mitochondria] → H+ [mitochondria] + lysine [mitochondria] + ornithine [cytosol]
   Genes: SLC25A15 or SLC25A2
   Evidence: PMID 14598172 Closed in the default model.

1213. MAR06321
   H+ [cytosol] + lysine [mitochondria] → H+ [mitochondria] + lysine [cytosol]
   Genes: SLC25A15 or SLC25A2
   Evidence: PMID 14598172, 8132483 Closed in the default model.

1214. MAR08016
   lysine [cytosol] → lysine [peroxisome]

1215. MAR08918
   lysine [cytosol] ⇌ lysine [nucleus]

1216. MAR05091
   threonine [extracellular] → threonine [cytosol]
   Genes: (SLC7A8 and SLC3A2) or SLC7A2 or SLC7A5 or SLC36A1 or SLC7A10 or SLC7A1 or SLC43A1 or SLC7A7 or SLC7A3 or SLC43A2
   Evidence: PMID 12930836, 16288981, 911815, 10049700, 10574970, 11389679, 11557028, 11564694, 12824232, 14574404 Closed in the default model.

1217. MAR05509
   serine [cytosol] + threonine [extracellular] ⇌ serine [extracellular] + threonine [cytosol]
   Genes: SLC7A5
   Evidence: PMID 14770309, 14770310

1218. MAR05079
   serine [extracellular] → serine [cytosol]
   Genes: (SLC7A8 and SLC3A2) or SLC7A2 or SLC7A5 or SLC36A1 or SLC7A10 or SLC7A1 or SLC43A1 or SLC7A7 or SLC7A3 or SLC43A2
   Evidence: PMID 12930836, 16288981, 911815, 10049700, 10574970, 11389679, 11557028, 11564694, 12824232, 14574404 Closed in the default model.

1219. MAR05501
   serine [cytosol] + tryptophan [extracellular] ⇌ serine [extracellular] + tryptophan [cytosol]
   Genes: SLC7A5
   Evidence: PMID 14770309, 14770310

1220. MAR05503
   serine [cytosol] + tyrosine [extracellular] ⇌ serine [extracellular] + tyrosine [cytosol]
   Genes: SLC7A5
   Evidence: PMID 14770309, 14770310

1221. MAR05506
   proline [cytosol] + serine [extracellular] ⇌ proline [extracellular] + serine [cytosol]
   Genes: SLC7A5
   Evidence: PMID 14770309, 14770310

1222. MAR05322
   Na+ [extracellular] + proline [extracellular] → Na+ [cytosol] + proline [cytosol]
   Genes: SLC6A7 or SLC6A15 or SLC38A1 or SLC38A2 or SLC38A4 or SLC6A20
   Evidence: PMID 12845534, 10823827, 11452978, 15632147 Closed in the default model.

1223. MAR05087
   proline [cytosol] → proline [extracellular]
   Genes: SLC7A2 or SLC7A8 or SLC7A5 or SLC36A1 or SLC7A1 or SLC43A1 or SLC7A7 or SLC7A3 or SLC43A2
   Evidence: PMID 12930836, 16288981, 911815, 10049700, 10574970, 11389679, 11557028, 11564694, 12824232, 14574404 Closed in the default model.

1224. MAR05527
   proline [cytosol] + tryptophan [extracellular] ⇌ proline [extracellular] + tryptophan [cytosol]
   Genes: SLC7A5 or ABCA1
   Evidence: PMID 14770309, 14770310

1225. MAR05544
   proline [cytosol] + tyrosine [extracellular] ⇌ proline [extracellular] + tyrosine [cytosol]
   Genes: SLC7A5
   Evidence: PMID 14770309, 14770310

1226. MAR05564
   proline [cytosol] + valine [extracellular] ⇌ proline [extracellular] + valine [cytosol]
   Genes: SLC7A5
   Evidence: PMID 14770309, 14770310

Subsystem: Transport reactions